bin_141 (David-Lee86/min-com-choc): thiazole component of thiamine diphosphate biosynthesis II
Organism: an organism or community that the file does not name
7 reactions and 4 genes.

1. 1-Deoxy-D-xylulose-5-phosphate pyruvate-lyase (carboxylating)
   H+ + pyruvate + D-glyceraldehyde 3-phosphate -> 1-deoxy-D-xylulose 5-phosphate + CO2  (cytosol)
   Genes: (bin_141_contig1_80450_81376_+) or (bin_141_contig1_79551_80537_+) or (bin_141_contig1_79351_79560_+)

2. thiazole synthase
   1-deoxy-D-xylulose 5-phosphate + 2-iminoacetate + a thiocarboxylated-[ThiS sulfur-carrier protein] -> 2-[(2R,5Z)-2-carboxy-4-methylthiazol-5(2H)-ylidene]ethyl phosphate + 2 H2O + a [ThiS sulfur-carrier protein]  (cytosol)
   Genes: bin_141_contig5_610752_611528_+

3. 2-(2-carboxy-4-methylthiazol-5-yl)ethyl phosphate isomerase
   2-[(2R,5Z)-2-carboxy-4-methylthiazol-5(2H)-ylidene]ethyl phosphate -> 2-(2-carboxy-4-methylthiazol-5-yl)ethyl phosphate  (cytosol)

4. ATP:[ThiS] adenylyltransferase
   a [ThiS sulfur-carrier protein] + ATP + H+ -> a carboxy-adenylated-[ThiS sulfur-carrier protein] + diphosphate  (cytosol)

5. RXN-12621
   an [L-cysteine desulfurase]-S-sulfanyl-L-cysteine + a carboxy-adenylated-[ThiS sulfur-carrier protein] + a reduced two electron carrier -> a thiocarboxylated-[ThiS sulfur-carrier protein] + an [L-cysteine desulfurase]-L-cysteine + AMP + an oxidized electron carrier + 2 H+  (cytosol)

6. IscS
   L-cysteine + an [L-cysteine desulfurase]-L-cysteine -> L-alanine + an [L-cysteine desulfurase]-S-sulfanyl-L-cysteine  (cytosol)

7. glycine oxidase
   glycine + dioxygen -> 2-iminoacetate + hydrogen peroxide + H+  (cytosol)

Genes: bin_141_contig1_80450_81376_+, bin_141_contig1_79551_80537_+, bin_141_contig1_79351_79560_+, bin_141_contig5_610752_611528_+